Pathway: Metabolic pathways - Streptomyces tubercidicus (part 8 of 10)
KEGG pathway stud01100
Organism: Streptomyces tubercidicus (Prokaryotes > Bacteria > Actinomycetota > Streptomyces)
Projected from a reference pathway through KEGG orthologs, so not all of it need apply to this organism.

Further reactions
- Xanthosine 5'-phosphate <=> Xanthosine. Xanthosine 5'-phosphate + H2O <=> Xanthosine + Orthophosphate (R02719, EC 3.1.3.5). Catalysed by 5'-nucleotidase: STRTU_002909, STRTU_005869; 5'-nucleotidase: STRTU_004535.
- Xanthosine <=> Xanthine. Xanthosine + Orthophosphate <=> Xanthine + alpha-D-Ribose 1-phosphate (R02297, EC 2.4.2.1). Catalysed by purine-nucleoside phosphorylase: STRTU_002555.
- dGTP <=> dGMP. dGTP + H2O <=> dGMP + Diphosphate (R01855, EC 3.6.1.-). Catalysed by XTP/dITP diphosphohydrolase: rdgB (STRTU_004492).
- dGTP <=> Deoxyguanosine. dGTP + H2O <=> Deoxyguanosine + Triphosphate (R01856, EC 3.1.5.1). Catalysed by dGTPase: dgt (STRTU_002095), STRTU_004888.
- Deoxyguanosine <=> dGMP. dGMP + H2O <=> Deoxyguanosine + Orthophosphate (R01968, EC 3.1.3.5). Catalysed by 5'-nucleotidase: STRTU_002909, STRTU_005869; 5'-nucleotidase: STRTU_004535.
- Deoxyguanosine <=> Guanine. Deoxyguanosine + Orthophosphate <=> Guanine + 2-Deoxy-D-ribose 1-phosphate (R01969, EC 2.4.2.1). Catalysed by purine-nucleoside phosphorylase: STRTU_002555.
- Tetrahydrofolate <=> 10-Formyltetrahydrofolate. 10-Formyltetrahydrofolate + H2O <=> Formate + Tetrahydrofolate (R00944, EC 3.5.1.10). Catalysed by formyltetrahydrofolate deformylase: purU (STRTU_002738).
- Folinic acid <=> 5,10-Methenyltetrahydrofolate. ATP + Folinic acid + H+ <=> ADP + Orthophosphate + 5,10-Methenyltetrahydrofolate (R02301, EC 6.3.3.2). Catalysed by 5-formyltetrahydrofolate cyclo-ligase: STRTU_004180.
- Tetrahydrofolate <=> 10-Formyltetrahydrofolate. L-Methionyl-tRNA + 10-Formyltetrahydrofolate <=> Tetrahydrofolate + N-Formylmethionyl-tRNA (R03940, EC 2.1.2.9). Catalysed by methionyl-tRNA formyltransferase: fmt (STRTU_005967).
- Tetrahydrofolate <=> 5,10-Methenyltetrahydrofolate. 5'-Phosphoribosylglycinamide + 5,10-Methenyltetrahydrofolate + H2O <=> 5'-Phosphoribosyl-N-formylglycinamide + Tetrahydrofolate (R04326, EC 2.1.2.2). Catalysed by phosphoribosylglycinamide formyltransferase 1: STRTU_001314, purN.
- Thiosulfate <=> Sulfite. Thiosulfate + Cyanide ion <=> Sulfite + Thiocyanate (R01931, EC 2.8.1.1). Catalysed by thiosulfate/3-mercaptopyruvate sulfurtransferase: STRTU_001721, STRTU_002928.
- Adenylyl sulfate <=> P1,P4-Bis(5'-adenosyl)tetraphosphate. Adenylyl sulfate + ATP <=> Sulfate + P1,P4-Bis(5'-adenosyl)tetraphosphate (R01618, EC 2.7.7.53). Catalysed by ATP adenylyltransferase: STRTU_005908.
- AMP <=> Adenosine. ATP + Adenosine <=> ADP + AMP (R00185, EC 2.7.1.20). Catalysed by adenosine kinase: STRTU_005248.
- Adenosine <=> Adenine. Adenosine + Orthophosphate <=> Adenine + alpha-D-Ribose 1-phosphate (R01561, EC 2.4.2.1). Catalysed by purine-nucleoside phosphorylase: STRTU_002555; purine-nucleoside/S-methyl-5'-thioadenosine phosphorylase / adenosine deaminase: pgeF.
- AMP <=> Adenine. AMP + Diphosphate <=> Adenine + 5-Phospho-alpha-D-ribose 1-diphosphate (R00190, EC 2.4.2.7). Catalysed by adenine phosphoribosyltransferase: STRTU_000028, STRTU_005926, STRTU_007144.
- P1,P4-Bis(5'-adenosyl)tetraphosphate <=> ADP. ADP + ATP <=> Orthophosphate + P1,P4-Bis(5'-adenosyl)tetraphosphate (R00126, EC 2.7.7.53). Catalysed by ATP adenylyltransferase: STRTU_005908.
- ATP <=> 3',5'-Cyclic AMP. ATP <=> 3',5'-Cyclic AMP + Diphosphate (R00089, EC 4.6.1.1). Catalysed by adenylate cyclase: STRTU_002539.
- dATP <=> dADP. dATP + Pyruvate <=> dADP + Phosphoenolpyruvate (R01138, EC 2.7.1.40). Catalysed by pyruvate kinase: pyk.
- dADP <=> dAMP. ATP + dAMP <=> ADP + dADP (R01547, EC 2.7.4.3). Catalysed by adenylate kinase: STRTU_004011.
- dAMP <=> Deoxyadenosine. dAMP + H2O <=> Deoxyadenosine + Orthophosphate (R02088, EC 3.1.3.5). Catalysed by 5'-nucleotidase: STRTU_002909, STRTU_005869; 5'-nucleotidase: STRTU_004535.
- Deoxyadenosine <=> Deoxyinosine. Deoxyadenosine + H2O <=> Deoxyinosine + Ammonia (R02556, EC 3.5.4.4). Catalysed by adenosine deaminase: STRTU_002570, STRTU_003973.
- Deoxyadenosine <=> Adenine. Deoxyadenosine + Orthophosphate <=> Adenine + 2-Deoxy-D-ribose 1-phosphate (R02557, EC 2.4.2.1). Catalysed by purine-nucleoside phosphorylase: STRTU_002555.
- Methanesulfonic acid <=> Sulfite. Methanesulfonic acid + Reduced FMN + Oxygen <=> FMN + Sulfite + H2O + Formaldehyde (R10206, EC 1.14.14.34, 1.14.14.5). Catalysed by alkanesulfonate monooxygenase: STRTU_000831.
- Cob(I)yrinate a,c diamide <=> Adenosyl cobyrinate a,c diamide. Cob(I)yrinate a,c diamide + ATP <=> Adenosyl cobyrinate a,c diamide + Triphosphate (R05220, EC 2.5.1.17). Catalysed by cob(I)alamin adenosyltransferase: STRTU_002169; cob(I)alamin adenosyltransferase: cobO.
- 1-(5'-Phosphoribosyl)-5-amino-4-imidazolecarboxamide <=> 5-Amino-4-imidazolecarboxyamide. 1-(5'-Phosphoribosyl)-5-amino-4-imidazolecarboxamide + Diphosphate <=> 5-Amino-4-imidazolecarboxyamide + 5-Phospho-alpha-D-ribose 1-diphosphate (R04378, EC 2.4.2.7). Catalysed by adenine phosphoribosyltransferase: STRTU_000028, STRTU_005926, STRTU_007144.
- Inosine <=> Hypoxanthine. Inosine + H2O <=> Hypoxanthine + D-Ribose (R01770, EC 3.2.2.2). Catalysed by inosine/uridine nucleosidase: STRTU_000584.
- Hypoxanthine <=> Adenine. Adenine + H2O <=> Hypoxanthine + Ammonia (R01244, EC 3.5.4.2). Catalysed by adenine deaminase: STRTU_004886.
- Hypoxanthine <=> Deoxyinosine. Deoxyinosine + Orthophosphate <=> Hypoxanthine + 2-Deoxy-D-ribose 1-phosphate (R02748, EC 2.4.2.1). Catalysed by purine-nucleoside phosphorylase: STRTU_002555.
- IMP <=> Hypoxanthine. IMP + Diphosphate <=> Hypoxanthine + 5-Phospho-alpha-D-ribose 1-diphosphate (R01132, EC 2.4.2.8). Catalysed by hypoxanthine phosphoribosyltransferase: hpt.
- IMP <=> GMP. IMP + Ammonia + NADP+ <=> GMP + NADPH + H+ (R01134, EC 1.7.1.7). Catalysed by GMP reductase: STRTU_005974.
- Dimethylallyl diphosphate <=> tRNA containing 6-isopentenyladenosine. Dimethylallyl diphosphate + tRNA adenine <=> Diphosphate + tRNA containing 6-isopentenyladenosine (R01122, EC 2.5.1.75). Catalysed by tRNA dimethylallyltransferase: miaA (STRTU_001776).
- 3-Methyl-2-oxobutanoic acid <=> L-Valine. L-Valine + Pyruvate <=> 3-Methyl-2-oxobutanoic acid + L-Alanine (R01215, EC 2.6.1.66). Catalysed by alanine-synthesizing transaminase: STRTU_000911, STRTU_002494.
- 3-Methyl-2-oxobutanoic acid <=> L-Valine. L-Valine + H2O + NAD+ <=> 3-Methyl-2-oxobutanoic acid + Ammonia + NADH + H+ (R01434, EC 1.4.1.23). Catalysed by valine dehydrogenase (NAD+): STRTU_003795.
- 3-Methyl-2-oxobutanoic acid <=> [Dihydrolipoyllysine-residue (2-methylpropanoyl)transferase] S-(2-methylpropanoyl)dihydrolipoyllysine. 3-Methyl-2-oxobutanoic acid + Enzyme N6-(lipoyl)lysine <=> [Dihydrolipoyllysine-residue (2-methylpropanoyl)transferase] S-(2-methylpropanoyl)dihydrolipoyllysine + CO2 (R01701, EC 1.2.4.4). Catalysed by 2-oxoisovalerate dehydrogenase E1 component subunit alpha: pdhA; 2-oxoisovalerate dehydrogenase E1 component subunit beta: STRTU_003579, STRTU_003592.
- 2-Oxobutanoate <=> 2-(alpha-Hydroxypropyl)thiamine diphosphate. 2-Oxobutanoate + Thiamin diphosphate <=> 2-(alpha-Hydroxypropyl)thiamine diphosphate + CO2 (R10996, EC 1.2.4.4). Catalysed by 2-oxoisovalerate dehydrogenase E1 component subunit alpha: pdhA; 2-oxoisovalerate dehydrogenase E1 component subunit beta: STRTU_003579, STRTU_003592.
- 2-(alpha-Hydroxypropyl)thiamine diphosphate <=> Enzyme N6-(S-propyldihydrolipoyl)lysine. 2-(alpha-Hydroxypropyl)thiamine diphosphate + Enzyme N6-(lipoyl)lysine <=> Enzyme N6-(S-propyldihydrolipoyl)lysine + Thiamin diphosphate (R10997, EC 1.2.4.4). Catalysed by 2-oxoisovalerate dehydrogenase E1 component subunit alpha: pdhA; 2-oxoisovalerate dehydrogenase E1 component subunit beta: STRTU_003579, STRTU_003592.
- (S)-3-Methyl-2-oxopentanoic acid <=> [Dihydrolipoyllysine-residue (2-methylpropanoyl)transferase] S-(2-methylbutanoyl)dihydrolipoyllysine. (S)-3-Methyl-2-oxopentanoic acid + Enzyme N6-(lipoyl)lysine <=> [Dihydrolipoyllysine-residue (2-methylpropanoyl)transferase] S-(2-methylbutanoyl)dihydrolipoyllysine + CO2 (R04225, EC 1.2.4.4). Catalysed by 2-oxoisovalerate dehydrogenase E1 component subunit alpha: pdhA; 2-oxoisovalerate dehydrogenase E1 component subunit beta: STRTU_003579, STRTU_003592.
- (S)-2-Methylbutanoyl-CoA <=> [Dihydrolipoyllysine-residue (2-methylpropanoyl)transferase] S-(2-methylbutanoyl)dihydrolipoyllysine. (S)-2-Methylbutanoyl-CoA + Enzyme N6-(dihydrolipoyl)lysine <=> CoA + [Dihydrolipoyllysine-residue (2-methylpropanoyl)transferase] S-(2-methylbutanoyl)dihydrolipoyllysine (R03174, EC 2.3.1.168). Catalysed by 2-oxoisovalerate dehydrogenase E2 component (dihydrolipoyl transacylase): STRTU_003580, STRTU_003593.
- alpha-D-Glucose <=> D-Fructose (R00878, EC 5.3.1.5). Catalysed by xylose isomerase: xylA (STRTU_000872).
- D-Fructose <=> D-Fructose 6-phosphate. ATP + D-Fructose <=> ADP + D-Fructose 6-phosphate (R00760, EC 2.7.1.4). Catalysed by fructokinase: STRTU_005461.
- D-Fructose 1-phosphate <=> Glycerone phosphate. D-Fructose 1-phosphate <=> Glycerone phosphate + D-Glyceraldehyde (R02568, EC 4.1.2.13). Catalysed by fructose-bisphosphate aldolase, class II: STRTU_001071, fbaA.
- D-Mannose <=> D-Mannose 6-phosphate. Protein N(pi)-phospho-L-histidine + D-Mannose <=> Protein histidine + D-Mannose 6-phosphate (R02630, EC 2.7.1.191). Catalysed by mannose PTS system EIIBCA component: STRTU_004375.
- alpha-D-Glucose <=> beta-D-Glucose (R01602, EC 5.1.3.3). Catalysed by aldose 1-epimerase: STRTU_000122, STRTU_003752, STRTU_004937.
- beta-D-Glucose <=> beta-D-Glucose 6-phosphate. ATP + beta-D-Glucose <=> ADP + beta-D-Glucose 6-phosphate (R01600, EC 2.7.1.2). Catalysed by glucokinase: STRTU_001330, STRTU_002840, STRTU_005275, STRTU_006112.
- alpha-D-Glucose 6-phosphate <=> alpha-D-Glucose. Protein N(pi)-phospho-L-histidine + D-Glucose <=> Protein histidine + alpha-D-Glucose 6-phosphate (R02738, EC 2.7.1.199). Catalysed by sugar PTS system EIIA component: STRTU_006309.
- CTP <=> CMP. CTP + H2O <=> CMP + Diphosphate (R00515, EC 3.6.1.-). Catalysed by nucleoside triphosphate pyrophosphatase: STRTU_002545.
- CMP <=> Cytidine. CMP + H2O <=> Cytidine + Orthophosphate (R00511, EC 3.1.3.5). Catalysed by 5'-nucleotidase: STRTU_002909, STRTU_005869; 5'-nucleotidase: STRTU_004535.
- Cytidine <=> Uridine. Cytidine + H2O <=> Uridine + Ammonia (R01878, EC 3.5.4.5). Catalysed by cytidine deaminase: STRTU_002588.
- Uridine <=> Uracil. Uridine + H2O <=> Uracil + D-Ribose (R01080, EC 3.2.2.3). Catalysed by inosine/uridine nucleosidase: STRTU_000584.
- Uracil <=> Cytosine. Cytosine + H2O <=> Uracil + Ammonia (R00974, EC 3.5.4.1). Catalysed by cytosine/creatinine deaminase: STRTU_003966; cytosine/creatinine deaminase: STRTU_003894.
- Uracil <=> Pseudouridine 5'-phosphate. Uracil + D-Ribose 5-phosphate <=> Pseudouridine 5'-phosphate + H2O (R01055, EC 4.2.1.70). Catalysed by pseudouridylate synthase: STRTU_001679.
- CMP <=> Cytidine. ATP + Cytidine <=> ADP + CMP (R00513, EC 2.7.1.48). Catalysed by uridine kinase: STRTU_000686, STRTU_002562.
- CMP <=> Cytidine. UTP + Cytidine <=> UDP + CMP (R00516). Catalysed by uridine kinase: STRTU_000686, STRTU_002562.
- CMP <=> Cytidine. GTP + Cytidine <=> GDP + CMP (R00517, EC 2.7.1.48). Catalysed by uridine kinase: STRTU_000686, STRTU_002562.
- CMP <=> Cytidine. dATP + Cytidine <=> dADP + CMP (R01548). Catalysed by uridine kinase: STRTU_000686, STRTU_002562.
- CMP <=> Cytidine. dGTP + Cytidine <=> dGDP + CMP (R02091). Catalysed by uridine kinase: STRTU_000686, STRTU_002562.
- CMP <=> Cytidine. dCTP + Cytidine <=> dCDP + CMP (R02371). Catalysed by uridine kinase: STRTU_000686, STRTU_002562.
- CMP <=> Cytidine. dUTP + Cytidine <=> dUDP + CMP (R02372). Catalysed by uridine kinase: STRTU_000686, STRTU_002562.
- CDP <=> CMP. ATP + CMP <=> ADP + CDP (R00512, EC 2.7.4.25). Catalysed by CMP/dCMP kinase: cmk (STRTU_005641).
- dCTP <=> dUTP. dCTP + H2O <=> dUTP + Ammonia (R02325, EC 3.5.4.13). Catalysed by dCTP deaminase: dcd (STRTU_003731).
- dUDP <=> dUMP. ATP + dUMP <=> ADP + dUDP (R02098, EC 2.7.4.9). Catalysed by dTMP kinase: STRTU_001318, tmk.
- D-Proline <=> 1-Pyrroline-2-carboxylate. D-Proline + Oxygen <=> 1-Pyrroline-2-carboxylate + Hydrogen peroxide (R02894, EC 1.4.3.3). Catalysed by D-amino-acid oxidase: STRTU_001046.
- L-Serine <=> D-Serine (R00589, EC 5.1.1.10). Catalysed by amino-acid racemase: STRTU_006934.
- L-Serine <=> Dehydroalanine. L-Serine <=> Dehydroalanine + H2O (R00590, EC 4.3.1.17). Catalysed by L-serine dehydratase: STRTU_002085.
- L-Serine <=> L-Cysteine. L-Serine + Hydrogen sulfide <=> L-Cysteine + H2O (R00891, EC 4.2.1.22). Catalysed by cystathionine beta-synthase: STRTU_004307.
- L-Serine <=> 5,10-Methylenetetrahydromethanopterin. L-Serine + 5,6,7,8-Tetrahydromethanopterin <=> 5,10-Methylenetetrahydromethanopterin + Glycine + H2O (R09099, EC 2.1.2.1). Catalysed by glycine hydroxymethyltransferase: STRTU_002083, STRTU_002185, STRTU_002642.
- D-Glycerate <=> 2-Hydroxy-3-oxopropanoate. D-Glycerate + NAD+ <=> 2-Hydroxy-3-oxopropanoate + NADH + H+ (R01745, EC 1.1.1.60). Catalysed by 2-hydroxy-3-oxopropionate reductase: STRTU_000352, STRTU_001370.
- D-Glycerate <=> 2-Hydroxy-3-oxopropanoate. D-Glycerate + NADP+ <=> 2-Hydroxy-3-oxopropanoate + NADPH + H+ (R01747, EC 1.1.1.60). Catalysed by 2-hydroxy-3-oxopropionate reductase: STRTU_000352, STRTU_001370.
- Chitin <=> N-Acetyl-D-glucosamine. Chitin + H2O <=> N-Acetyl-D-glucosamine + Chitin (R01206, EC 3.2.1.14). Catalysed by chitinase: STRTU_000499.
- Chitin <=> Chitobiose. Chitin + H2O <=> Chitobiose + Chitin (R02334, EC 3.2.1.14). Catalysed by chitinase: STRTU_000499.
- Chitobiose <=> N-Acetyl-D-glucosamine. Chitobiose + H2O <=> 2 N-Acetyl-D-glucosamine (R00022, EC 3.2.1.52). Catalysed by beta-N-acetylhexosaminidase: STRTU_002284, STRTU_004617; hexosaminidase: STRTU_002624, STRTU_004584.
- Uroporphyrinogen I <=> Coproporphyrinogen I. Uroporphyrinogen I <=> Coproporphyrinogen I + 4 CO2 (R04972, EC 4.1.1.37). Catalysed by uroporphyrinogen decarboxylase: hemE.
- Protoporphyrin <=> Magnesium protoporphyrin. ATP + Protoporphyrin + Magnesium cation + H2O <=> ADP + Orthophosphate + Magnesium protoporphyrin + 2 H+ (R03877, EC 6.6.1.1). Catalysed by magnesium chelatase subunit D: STRTU_005528.
- Heme <=> Heme O. Heme + H2O + trans,trans-Farnesyl diphosphate <=> Heme O + Diphosphate (R07411, EC 2.5.1.141). Catalysed by heme o synthase: STRTU_005482.
- Heme O <=> Heme A. Heme O + H2O + 2 Acceptor <=> Heme A + 2 Reduced acceptor (R07412, EC 1.17.99.9). Catalysed by heme a synthase: STRTU_000734, STRTU_005485.
- Heme <=> Biliverdin. Heme + 6 Reduced ferredoxin + 3 Oxygen + 6 H+ <=> Biliverdin + Fe2+ + CO + 6 Oxidized ferredoxin + 3 H2O (R11579, EC 1.14.15.20). Catalysed by heme oxygenase (biliverdin-producing, ferredoxin): STRTU_005131.
- Hydroxyproline <=> L-1-Pyrroline-3-hydroxy-5-carboxylate. Hydroxyproline + NAD+ <=> L-1-Pyrroline-3-hydroxy-5-carboxylate + NADH + H+ (R03291, EC 1.5.1.2). Catalysed by pyrroline-5-carboxylate reductase: STRTU_000817, proC.
- Hydroxyproline <=> L-1-Pyrroline-3-hydroxy-5-carboxylate. Hydroxyproline + NADP+ <=> L-1-Pyrroline-3-hydroxy-5-carboxylate + NADPH + H+ (R03293, EC 1.5.1.2). Catalysed by pyrroline-5-carboxylate reductase: STRTU_000817, proC.
- L-Proline <=> D-Proline (R01255, EC 5.1.1.4). Catalysed by proline racemase: STRTU_000149.
- UMP <=> UTP. UTP + H2O <=> UMP + Diphosphate (R00662, EC 3.6.1.-). Catalysed by nucleoside triphosphate pyrophosphatase: STRTU_002545.
- UMP <=> Uridine. UMP + H2O <=> Uridine + Orthophosphate (R00963, EC 3.1.3.5). Catalysed by 5'-nucleotidase: STRTU_002909, STRTU_005869; 5'-nucleotidase: STRTU_004535.
- UMP <=> Uracil. UMP + Diphosphate <=> Uracil + 5-Phospho-alpha-D-ribose 1-diphosphate (R00966, EC 2.4.2.9). Catalysed by uracil phosphoribosyltransferase: upp (STRTU_003288); pyrimidine operon attenuation protein / uracil phosphoribosyltransferase: pyrR (STRTU_005952).
- UMP <=> Uridine. UTP + Uridine <=> UDP + UMP (R00967). Catalysed by uridine kinase: STRTU_000686, STRTU_002562.
- UMP <=> Uridine. GTP + Uridine <=> GDP + UMP (R00968, EC 2.7.1.48). Catalysed by uridine kinase: STRTU_000686, STRTU_002562.
- UMP <=> Uridine. ITP + Uridine <=> IDP + UMP (R00970). Catalysed by uridine kinase: STRTU_000686, STRTU_002562.
- UMP <=> Uridine. dGTP + Uridine <=> dGDP + UMP (R01880). Catalysed by uridine kinase: STRTU_000686, STRTU_002562.
- UMP <=> Uridine. dTTP + Uridine <=> dTDP + UMP (R02097). Catalysed by uridine kinase: STRTU_000686, STRTU_002562.
- UMP <=> Uridine. dCTP + Uridine <=> dCDP + UMP (R02327). Catalysed by uridine kinase: STRTU_000686, STRTU_002562.
- UMP <=> Uridine. dUTP + Uridine <=> dUDP + UMP (R02332). Catalysed by uridine kinase: STRTU_000686, STRTU_002562.
- Riboflavin <=> FMN. FMN + H2O <=> Riboflavin + Orthophosphate (R00548, EC 3.1.3.2). Catalysed by tartrate-resistant acid phosphatase type 5: STRTU_000965.
- Thiamin diphosphate <=> Thiamin monophosphate. Thiamin diphosphate + H2O <=> Thiamin monophosphate + Orthophosphate (R00615, EC 3.6.1.-). Catalysed by ribosome biogenesis GTPase / thiamine phosphate phosphatase: rsgA.
- Thiamin diphosphate <=> Thiamin triphosphate. Thiamin diphosphate + ADP <=> Thiamin triphosphate + AMP (R11319, EC 2.7.4.3). Catalysed by adenylate kinase: STRTU_004011.
- 1-Phosphatidyl-D-myo-inositol <=> Inositol 1-phosphate. 1-Phosphatidyl-D-myo-inositol + H2O <=> Inositol 1-phosphate + 1,2-Diacyl-sn-glycerol (R03332, EC 3.1.4.3). Catalysed by phospholipase C: STRTU_001425, STRTU_002040, STRTU_003881.
- Inositol 1-phosphate <=> myo-Inositol. Inositol 1-phosphate + H2O <=> myo-Inositol + Orthophosphate (R01185, EC 3.1.3.25). Catalysed by myo-inositol-1(or 4)-monophosphatase: STRTU_001715, STRTU_006589.
- myo-Inositol <=> 2,4,6/3,5-Pentahydroxycyclohexanone. myo-Inositol + NAD+ <=> 2,4,6/3,5-Pentahydroxycyclohexanone + NADH + H+ (R01183, EC 1.1.1.18). Catalysed by myo-inositol 2-dehydrogenase / D-chiro-inositol 1-dehydrogenase: STRTU_004627, STRTU_004632.
- 2,4,6/3,5-Pentahydroxycyclohexanone <=> 3D-3,5/4-Trihydroxycyclohexane-1,2-dione. 2,4,6/3,5-Pentahydroxycyclohexanone <=> 3D-3,5/4-Trihydroxycyclohexane-1,2-dione + H2O (R02782, EC 4.2.1.44). Catalysed by inosose dehydratase: STRTU_004633.
- 3D-3,5/4-Trihydroxycyclohexane-1,2-dione <=> 5-Deoxy-D-glucuronate. 3D-3,5/4-Trihydroxycyclohexane-1,2-dione + H2O <=> 5-Deoxy-D-glucuronate (R08603, EC 3.7.1.22). Catalysed by 3D-(3,5/4)-trihydroxycyclohexane-1,2-dione acylhydrolase (decyclizing): iolD (STRTU_004637).
- 5-Deoxy-D-glucuronate <=> 2-Deoxy-5-keto-D-gluconic acid (R08503, EC 5.3.1.30). Catalysed by 5-deoxy-glucuronate isomerase: iolB (STRTU_004636).
- 1-Phosphatidyl-D-myo-inositol <=> Phosphatidyl-myo-inositol monomannoside. GDP-D-mannose + 1-Phosphatidyl-D-myo-inositol <=> GDP + Phosphatidyl-myo-inositol monomannoside (R12038, EC 2.4.1.345). Catalysed by phosphatidyl-myo-inositol alpha-mannosyltransferase: STRTU_005915.
- Triacylated phosphatidyl-myo-inositol monomannoside <=> Triacylated phosphatidyl-myo-inositol dimannoside. GDP-D-mannose + Triacylated phosphatidyl-myo-inositol monomannoside <=> GDP + Triacylated phosphatidyl-myo-inositol dimannoside (R12041, EC 2.4.1.346). Catalysed by phosphatidyl-myo-inositol dimannoside synthase: STRTU_005269.
- Triacylated phosphatidyl-myo-inositol dimannoside <=> Triacylated phosphatidyl-myo-inositol trimannoside. GDP-D-mannose + Triacylated phosphatidyl-myo-inositol dimannoside <=> GDP + Triacylated phosphatidyl-myo-inositol trimannoside (R11994, EC 2.4.1.-). Catalysed by alpha-1,6-mannosyltransferase: STRTU_006272.
- Phosphatidyl-myo-inositol monomannoside <=> Phosphatidyl-myo-inositol dimannoside. GDP-D-mannose + Phosphatidyl-myo-inositol monomannoside <=> GDP + Phosphatidyl-myo-inositol dimannoside (R12040, EC 2.4.1.346). Catalysed by phosphatidyl-myo-inositol dimannoside synthase: STRTU_005269.
- Menaquinone <=> Menaquinol. Menaquinone + H+ + NADH <=> Menaquinol + NAD+ (R02964, EC 1.6.5.2). Catalysed by NAD(P)H dehydrogenase (quinone): STRTU_003322; NAD(P)H dehydrogenase (quinone): STRTU_001958, wrbA (STRTU_003064), STRTU_006959; NAD(P)H dehydrogenase (quinone): STRTU_003942.
- 4-Hydroxybenzoate <=> 3,4-Dihydroxybenzoate. 4-Hydroxybenzoate + Oxygen + NADPH + H+ <=> 3,4-Dihydroxybenzoate + NADP+ + H2O (R01298, EC 1.14.13.2). Catalysed by p-hydroxybenzoate 3-monooxygenase: STRTU_006159.
- 2-Polyprenyl-6-methoxy-1,4-benzoquinone <=> 2-Polyprenyl-3-methyl-6-methoxy-1,4-benzoquinone. 2-Polyprenyl-6-methoxy-1,4-benzoquinone + S-Adenosyl-L-methionine <=> 2-Polyprenyl-3-methyl-6-methoxy-1,4-benzoquinone + S-Adenosyl-L-homocysteine (R08774). Catalysed by demethylmenaquinone methyltransferase / 2-methoxy-6-polyprenyl-1,4-benzoquinol methylase: STRTU_003916.
- Links Ubiquinol and Ubiquinone. 2 Ubiquinol + Oxygen + 4 H+ <=> 2 Ubiquinone + 2 H2O + 4 H+ (R11325, EC 7.1.1.7). Catalysed by cytochrome bd ubiquinol oxidase subunit I: STRTU_003442, STRTU_005084, STRTU_006980; cytochrome bd ubiquinol oxidase subunit II: cydB (STRTU_003441), STRTU_005085, STRTU_006981.
- L-Homocysteine <=> L-Methionine. S-Methyl-L-methionine + L-Homocysteine <=> 2 L-Methionine (R11063, EC 2.1.1.10). Catalysed by homocysteine S-methyltransferase: mmuM (STRTU_000865).
- meso-2,6-Diaminoheptanedioate <=> UDP-N-acetylmuramoyl-L-alanyl-gamma-D-glutamyl-meso-2,6-diaminopimelate. ATP + UDP-N-acetylmuramoyl-L-alanyl-D-glutamate + meso-2,6-Diaminoheptanedioate <=> ADP + Orthophosphate + UDP-N-acetylmuramoyl-L-alanyl-gamma-D-glutamyl-meso-2,6-diaminopimelate (R02788, EC 6.3.2.13). Catalysed by UDP-N-acetylmuramoyl-L-alanyl-D-glutamate--2,6-diaminopimelate ligase: STRTU_005313.
- UDP-N-acetylmuramoyl-L-alanyl-gamma-D-glutamyl-meso-2,6-diaminopimelate <=> UDP-N-acetylmuramoyl-L-alanyl-D-glutamyl-6-carboxy-L-lysyl-D-alanyl-D-alanine. ATP + UDP-N-acetylmuramoyl-L-alanyl-gamma-D-glutamyl-meso-2,6-diaminopimelate + D-Alanyl-D-alanine <=> ADP + Orthophosphate + UDP-N-acetylmuramoyl-L-alanyl-D-glutamyl-6-carboxy-L-lysyl-D-alanyl-D-alanine (R04617, EC 6.3.2.10). Catalysed by UDP-N-acetylmuramoyl-tripeptide--D-alanyl-D-alanine ligase: murF (STRTU_005314).
- UDP-N-acetylmuramoyl-L-alanyl-D-glutamyl-6-carboxy-L-lysyl-D-alanyl-D-alanine <=> Undecaprenyl-diphospho-N-acetylmuramoyl-L-alanyl-D-glutamyl-meso-2,6-diaminopimeloyl-D-alanyl-D-alanine. UDP-N-acetylmuramoyl-L-alanyl-D-glutamyl-6-carboxy-L-lysyl-D-alanyl-D-alanine + di-trans,poly-cis-Undecaprenyl phosphate <=> UMP + Undecaprenyl-diphospho-N-acetylmuramoyl-L-alanyl-D-glutamyl-meso-2,6-diaminopimeloyl-D-alanyl-D-alanine (R05630, EC 2.7.8.13). Catalysed by phospho-N-acetylmuramoyl-pentapeptide-transferase: mraY (STRTU_005315).
- Undecaprenyl-diphospho-N-acetylmuramoyl-L-alanyl-D-glutamyl-meso-2,6-diaminopimeloyl-D-alanyl-D-alanine <=> Undecaprenyl-diphospho-N-acetylmuramoyl-(N-acetylglucosamine)-L-alanyl-D-glutamyl-meso-2,6-diaminopimeloyl-D-alanyl-D-alanine. Undecaprenyl-diphospho-N-acetylmuramoyl-L-alanyl-D-glutamyl-meso-2,6-diaminopimeloyl-D-alanyl-D-alanine + UDP-N-acetyl-alpha-D-glucosamine <=> Undecaprenyl-diphospho-N-acetylmuramoyl-(N-acetylglucosamine)-L-alanyl-D-glutamyl-meso-2,6-diaminopimeloyl-D-alanyl-D-alanine + UDP (R05032, EC 2.4.1.227). Catalysed by UDP-N-acetylglucosamine--N-acetylmuramyl-(pentapeptide) pyrophosphoryl-undecaprenol N-acetylglucosamine transferase: STRTU_002132, murG (STRTU_005318).
- Sucrose <=> D-Glucose + D-Fructose. Sucrose + H2O <=> D-Fructose + D-Glucose (R00801, EC 3.2.1.20). Catalysed by alpha-glucosidase: STRTU_001476, STRTU_005157, STRTU_005161, STRTU_006305, STRTU_007000.
- UDP-glucose <=> alpha,alpha'-Trehalose 6-phosphate. UDP-glucose + alpha-D-Glucose 6-phosphate <=> UDP + alpha,alpha'-Trehalose 6-phosphate (R02737, EC 2.4.1.15). Catalysed by trehalose 6-phosphate synthase: STRTU_002836.
- alpha,alpha'-Trehalose 6-phosphate <=> alpha,alpha-Trehalose. alpha,alpha'-Trehalose 6-phosphate + H2O <=> alpha,alpha-Trehalose + Orthophosphate (R02778, EC 3.1.3.12). Catalysed by trehalose 6-phosphate phosphatase: otsB (STRTU_002837).
- Cellobiose <=> D-Glucose. Cellobiose + H2O <=> 2 D-Glucose (R00306, EC 3.2.1.21). Catalysed by beta-glucosidase: STRTU_004935; beta-glucosidase: STRTU_004810.
- Cellulose <=> Cellodextrin. Cellulose + H2O <=> Cellulose + Cellodextrin (R11307, EC 3.2.1.4). Catalysed by endoglucanase: STRTU_000199, STRTU_004538.
- Cellodextrin <=> Cellobiose. Cellodextrin + (n-2) H2O <=> (n-2) D-Glucose + Cellobiose (R02887, EC 3.2.1.21). Catalysed by beta-glucosidase: STRTU_004935; beta-glucosidase: STRTU_004810.
- Cellodextrin <=> Cellobiose (R11308, EC 3.2.1.4). Catalysed by endoglucanase: STRTU_000199, STRTU_004538.
- beta-D-Glucoside <=> D-Glucose. beta-D-Glucoside + H2O <=> D-Glucose + ROH (R03527, EC 3.2.1.21). Catalysed by beta-glucosidase: STRTU_004935; beta-glucosidase: STRTU_004810.
- D-Glucuronolactone <=> D-Glucarate. D-Glucuronolactone + NAD+ + 2 H2O <=> D-Glucarate + NADH + H+ (R02957, EC 1.2.1.3). Catalysed by aldehyde dehydrogenase (NAD+): STRTU_002559, STRTU_003068, STRTU_005024, STRTU_005692.
- O-Succinyl-L-homoserine <=> 2-Oxobutanoate. O-Succinyl-L-homoserine + H2O <=> 2-Oxobutanoate + Succinate + Ammonia (R00999, EC 2.5.1.48). Catalysed by cystathionine gamma-synthase: STRTU_002514, STRTU_006569.
- O-Succinyl-L-homoserine <=> L-Homocysteine. O-Succinyl-L-homoserine + Hydrogen sulfide <=> L-Homocysteine + Succinate (R01288, EC 2.5.1.48). Catalysed by cystathionine gamma-synthase: STRTU_002514, STRTU_006569.
- Indole-3-acetaldehyde <=> Indole-3-acetate. Indole-3-acetaldehyde + NAD+ + H2O <=> Indole-3-acetate + NADH + H+ (R02678, EC 1.2.1.3). Catalysed by aldehyde dehydrogenase (NAD+): STRTU_002559, STRTU_003068, STRTU_005024, STRTU_005692.
- (Indol-3-yl)acetamide <=> Indole-3-acetate. (Indol-3-yl)acetamide + H2O <=> Indole-3-acetate + Ammonia (R03096, EC 3.5.1.4). Catalysed by amidase: STRTU_001067, STRTU_001199, STRTU_001759, STRTU_005699.
- L-Formylkynurenine <=> Formylanthranilate. L-Formylkynurenine + H2O <=> Formylanthranilate + L-Alanine (R03936, EC 3.7.1.3). Catalysed by kynureninase: kynU.
- Anthranilate <=> L-Kynurenine. L-Kynurenine + H2O <=> Anthranilate + L-Alanine (R00987, EC 3.7.1.3). Catalysed by kynureninase: kynU.
- 3-Hydroxyanthranilate <=> Cinnavalininate. 2 3-Hydroxyanthranilate + 4 Oxygen <=> Cinnavalininate + 2 Superoxide + 2 Hydrogen peroxide + 2 H+ (R02670, EC 1.11.1.21, 1.11.1.6). Catalysed by catalase: STRTU_001371, STRTU_002307, STRTU_002444; catalase-peroxidase: katG.
- Nicotinate D-ribonucleotide <=> Nicotinate. Nicotinate D-ribonucleotide + Diphosphate + ADP + Orthophosphate <=> Nicotinate + 5-Phospho-alpha-D-ribose 1-diphosphate + ATP + H2O + H+ (R01724, EC 6.3.4.21). Catalysed by nicotinate phosphoribosyltransferase: STRTU_004474, STRTU_006637.
- Nicotinate <=> Nicotinamide. Nicotinamide + H2O <=> Nicotinate + Ammonia (R01268, EC 3.5.1.19). Catalysed by nicotinamidase/pyrazinamidase: STRTU_004473.
- Nicotinate D-ribonucleotide <=> Deamino-NAD+. Deamino-NAD+ + H2O <=> AMP + Nicotinate D-ribonucleotide (R03004, EC 3.6.1.22). Catalysed by NAD+ diphosphatase: nudC (STRTU_002332).
- Nicotinate D-ribonucleotide <=> Nicotinate D-ribonucleoside. Nicotinate D-ribonucleotide + H2O <=> Nicotinate D-ribonucleoside + Orthophosphate (R03346, EC 3.1.3.5). Catalysed by 5'-nucleotidase: STRTU_002909, STRTU_005869; 5'-nucleotidase: STRTU_004535.
- Nicotinate D-ribonucleoside <=> Nicotinate. Nicotinate D-ribonucleoside + Orthophosphate <=> Nicotinate + alpha-D-Ribose 1-phosphate + H+ (R02295, EC 2.4.2.1). Catalysed by purine-nucleoside phosphorylase: STRTU_002555.
- NAD+ <=> NADP+. ATP + NAD+ <=> ADP + NADP+ (R00104, EC 2.7.1.23). Catalysed by NAD+ kinase: STRTU_005616.
